output_orthofinder_from_IAI1 (PaulineGHG/aucomana): lipid IVA biosynthesis
Organism: an organism or community that the file does not name
6 reactions and 6 genes.

1. UDP-N-acetylglucosamine acetyltransferase
   UDP-N-acetyl-α-D-glucosamine + a (3R)-3-hydroxytetradecanoyl-[acp] → UDP-3-O-[(3R)-3-hydroxymyristoyl]-N-acetyl-α-D-glucosamine + a soluble [acyl-carrier protein]  (cytosol)
   Genes: SF0171

2. UDP-3-O-acyl N-acetylglucosamine deacetylase
   UDP-3-O-[(3R)-3-hydroxymyristoyl]-N-acetyl-α-D-glucosamine + H2O → UDP-3-O-(3-hydroxymyristoyl)-α-D-glucosamine + acetate  (cytosol)
   Genes: SF0093

3. UDP-3-O-(3-hydroxymyristoyl)-glucosamine N-acyltransferase
   a (3R)-3-hydroxytetradecanoyl-[acp] + UDP-3-O-(3-hydroxymyristoyl)-α-D-glucosamine → UDP-2-N,3-O-bis[(3R)-3-hydroxytetradecanoyl]-α-D-glucosamine + a soluble [acyl-carrier protein] + H+  (cytosol)
   Genes: SF0169

4. tetraacyldisaccharide-1-P synthase
   lipid X (E. coli) + UDP-2-N,3-O-bis[(3R)-3-hydroxytetradecanoyl]-α-D-glucosamine → H+ + lipid A disaccharide (E. coli) + UDP  (cytosol)
   Genes: SF0172

5. lipid A 4'kinase
   lipid A disaccharide (E. coli) + ATP → H+ + lipid IVA (E. coli) + ADP  (cytosol)
   Genes: SF0911

6. UDP-2,3-diacylglucosamine pyrophosphatase
   H2O + UDP-2-N,3-O-bis[(3R)-3-hydroxytetradecanoyl]-α-D-glucosamine → 2 H+ + lipid X (E. coli) + UMP  (cytosol)
   Genes: SF0455

Genes: SF0172, SF0455, SF0911, SF0093, SF0169, SF0171